Biosynthesis of cofactors - Mycolicibacterium moriokaense (part 2 of 2)
KEGG pathway mmor01240
Organism: Mycolicibacterium moriokaense (Prokaryotes > Bacteria > Actinomycetota > Mycolicibacterium)
Genes are placed on KEGG's reference pathway by orthology. The organism may not use every step.

[Riboflavin biosynthesis, plants and bacteria, GTP => riboflavin/FMN/FAD (module M00125, partly present)]
(5) New starting compound: D-Ribulose 5-phosphate => L-3,4-Dihydroxybutan-2-one 4-phosphate. D-Ribulose 5-phosphate <=> L-3,4-Dihydroxybutan-2-one 4-phosphate + Formate (R07281, EC 4.1.99.12). Catalysed by 3,4-dihydroxy 2-butanone 4-phosphate synthase / GTP cyclohydrolase II: ribA1, ribAB.
(6) 5-Amino-6-(1-D-ribitylamino)uracil + L-3,4-Dihydroxybutan-2-one 4-phosphate => 6,7-Dimethyl-8-(D-ribityl)lumazine. 5-Amino-6-(1-D-ribitylamino)uracil + L-3,4-Dihydroxybutan-2-one 4-phosphate <=> 6,7-Dimethyl-8-(D-ribityl)lumazine + 2 H2O + Orthophosphate (R04457, EC 2.5.1.78). Catalysed by 6,7-dimethyl-8-ribityllumazine synthase: ribH (MMOR_37890).
(7) 6,7-Dimethyl-8-(D-ribityl)lumazine => Riboflavin. 2 6,7-Dimethyl-8-(D-ribityl)lumazine <=> Riboflavin + 5-Amino-6-(1-D-ribitylamino)uracil (R00066, EC 2.5.1.9). Catalysed by riboflavin synthase: ribE (MMOR_37910).
(8) Riboflavin => FMN. ATP + Riboflavin <=> ADP + FMN (R00549, EC 2.7.1.26). Catalysed by riboflavin kinase / FMN adenylyltransferase: ribF (MMOR_40940).
(9) FMN => FAD. ATP + FMN <=> Diphosphate + FAD (R00161, EC 2.7.7.2). Catalysed by riboflavin kinase / FMN adenylyltransferase: ribF.

[Menaquinone biosynthesis, chorismate (+ polyprenyl-PP) => menaquinol (module M00116, partly present)]
(1) Chorismate <=> Isochorismate. Reaction R01717. No gene is listed for this step.
(2) Isochorismate => 2-Succinyl-5-enolpyruvyl-6-hydroxy-3-cyclohexene-1-carboxylate. Isochorismate + 2-Oxoglutarate <=> 2-Succinyl-5-enolpyruvyl-6-hydroxy-3-cyclohexene-1-carboxylate + CO2 (R08165, EC 2.2.1.9). Catalysed by 2-succinyl-5-enolpyruvyl-6-hydroxy-3-cyclohexene-1-carboxylate synthase: menD (MMOR_56990).
(3) 2-Succinyl-5-enolpyruvyl-6-hydroxy-3-cyclohexene-1-carboxylate => (1R,6R)-6-Hydroxy-2-succinylcyclohexa-2,4-diene-1-carboxylate. Reaction R08166. No gene is listed for this step.
(4) (1R,6R)-6-Hydroxy-2-succinylcyclohexa-2,4-diene-1-carboxylate => 2-Succinylbenzoate. 2-Succinylbenzoate + H2O <=> (1R,6R)-6-Hydroxy-2-succinylcyclohexa-2,4-diene-1-carboxylate (R04031, EC 4.2.1.113). Catalysed by o-succinylbenzoate synthase: menC (MMOR_57060).
(5) 2-Succinylbenzoate => 2-Succinylbenzoyl-CoA. ATP + 2-Succinylbenzoate + CoA <=> AMP + Diphosphate + 2-Succinylbenzoyl-CoA (R04030, EC 6.2.1.26). Catalysed by o-succinylbenzoate---CoA ligase: MMOR_57320.
(6) 2-Succinylbenzoyl-CoA => 1,4-Dihydroxy-2-naphthoyl-CoA. 2-Succinylbenzoyl-CoA <=> 1,4-Dihydroxy-2-naphthoyl-CoA + H2O (R07263, EC 4.1.3.36). Catalysed by naphthoate synthase: menB (MMOR_57240).
(7) 1,4-Dihydroxy-2-naphthoyl-CoA => 1,4-Dihydroxy-2-naphthoate. 1,4-Dihydroxy-2-naphthoyl-CoA + H2O <=> 1,4-Dihydroxy-2-naphthoate + CoA (R07262, EC 3.1.2.28). Catalysed by 1,4-dihydroxy-2-naphthoyl-CoA hydrolase: MMOR_33110.
(8) 1,4-Dihydroxy-2-naphthoate + all-trans-Polyprenyl diphosphate => Demethylmenaquinol. all-trans-Polyprenyl diphosphate + 1,4-Dihydroxy-2-naphthoate <=> Demethylmenaquinol + Diphosphate + CO2 (R10757, EC 2.5.1.74). Catalysed by 1,4-dihydroxy-2-naphthoate polyprenyltransferase: menA (MMOR_57570).
(9) Demethylmenaquinol => Menaquinol. Demethylmenaquinol + S-Adenosyl-L-methionine <=> Menaquinol + S-Adenosyl-L-homocysteine (R09736, EC 2.1.1.163). Catalysed by demethylmenaquinone methyltransferase / 2-methoxy-6-polyprenyl-1,4-benzoquinol methylase: menG (MMOR_56940).

[De novo pyrimidine biosynthesis, glutamine (+ PRPP) => UMP (module M00051, partly present)]
(1) L-Glutamine => Carbamoyl phosphate. 2 ATP + L-Glutamine + HCO3- + H2O <=> 2 ADP + Orthophosphate + L-Glutamate + Carbamoyl phosphate (R00575, EC 6.3.5.5). Catalysed by carbamoyl-phosphate synthase large subunit: carB (MMOR_38160); carbamoyl-phosphate synthase small subunit: carA (MMOR_38170).
(2) Carbamoyl phosphate => N-Carbamoyl-L-aspartate. Carbamoyl phosphate + L-Aspartate <=> Orthophosphate + N-Carbamoyl-L-aspartate (R01397, EC 2.1.3.2). Catalysed by aspartate carbamoyltransferase catalytic subunit: pyrB (MMOR_38200).
(3) N-Carbamoyl-L-aspartate => (S)-Dihydroorotate. (S)-Dihydroorotate + H2O <=> N-Carbamoyl-L-aspartate (R01993, EC 3.5.2.3). Catalysed by dihydroorotase: pyrC (MMOR_38190).
(4) (S)-Dihydroorotate => Orotate. (S)-Dihydroorotate + Quinone <=> Orotate + Hydroquinone (R01868, EC 1.3.5.2). Catalysed by dihydroorotate dehydrogenase: pyrD (MMOR_36340).
(5) Orotate + 5-Phospho-alpha-D-ribose 1-diphosphate => Orotidine 5'-phosphate. Orotidine 5'-phosphate + Diphosphate <=> Orotate + 5-Phospho-alpha-D-ribose 1-diphosphate (R01870, EC 2.4.2.10). Catalysed by orotate phosphoribosyltransferase: pyrE (MMOR_03220).
(6) Orotidine 5'-phosphate => UMP. Orotidine 5'-phosphate <=> UMP + CO2 (R00965, EC 4.1.1.23). Catalysed by orotidine-5'-phosphate decarboxylase: pyrF (MMOR_38150).

[Thiamine biosynthesis, prokaryotes, AIR (+ DXP/glycine) => TMP/TPP (module M00895, partly present)]
(1) Sulfur-carrier protein => Adenylyl-[sulfur-carrier protein]. Reaction R07459. No gene is listed for this step.
(2) Adenylyl-[sulfur-carrier protein] => Thiocarboxy-[sulfur-carrier protein]. Reaction R07461. No gene is listed for this step.
(3) New starting compound: Glycine => Iminoglycine. Glycine + Oxygen <=> Iminoglycine + Hydrogen peroxide (R07463, EC 1.4.3.19). Catalysed by glycine oxidase: thiO (MMOR_59770).
(4) 1-Deoxy-D-xylulose 5-phosphate + Iminoglycine + Thiocarboxy-[sulfur-carrier protein] => 2-[(2R,5Z)-2-Carboxy-4-methylthiazol-5(2H)-ylidene]ethyl phosphate. 1-Deoxy-D-xylulose 5-phosphate + Iminoglycine + Thiocarboxy-[sulfur-carrier protein] <=> 2-[(2R,5Z)-2-Carboxy-4-methylthiazol-5(2H)-ylidene]ethyl phosphate + Sulfur-carrier protein + 2 H2O (R10247, EC 2.8.1.10). Catalysed by thiazole synthase: thiG (MMOR_59750).
(5) 2-[(2R,5Z)-2-Carboxy-4-methylthiazol-5(2H)-ylidene]ethyl phosphate => 2-(2-Carboxy-4-methylthiazol-5-yl)ethyl phosphate. Reaction R09977. No gene is listed for this step.
(6) New starting compound: Aminoimidazole ribotide => 4-Amino-2-methyl-5-(phosphooxymethyl)pyrimidine. Aminoimidazole ribotide + S-Adenosyl-L-methionine <=> 4-Amino-2-methyl-5-(phosphooxymethyl)pyrimidine + 5'-Deoxyadenosine + L-Methionine + Formate + CO (R03472, EC 4.1.99.17). Catalysed by phosphomethylpyrimidine synthase: thiC (MMOR_59610).
(7) 4-Amino-2-methyl-5-(phosphooxymethyl)pyrimidine => 4-Amino-5-hydroxymethyl-2-methylpyrimidine diphosphate. ATP + 4-Amino-2-methyl-5-(phosphooxymethyl)pyrimidine <=> ADP + 4-Amino-5-hydroxymethyl-2-methylpyrimidine diphosphate (R04509, EC 2.7.4.7). Catalysed by hydroxymethylpyrimidine/phosphomethylpyrimidine kinase: thiD (MMOR_59620).
(8) 4-Amino-5-hydroxymethyl-2-methylpyrimidine diphosphate + 2-(2-Carboxy-4-methylthiazol-5-yl)ethyl phosphate => Thiamin monophosphate. 4-Amino-5-hydroxymethyl-2-methylpyrimidine diphosphate + 2-(2-Carboxy-4-methylthiazol-5-yl)ethyl phosphate <=> Thiamin monophosphate + Diphosphate + CO2 (R10712, EC 2.5.1.3). Catalysed by thiamine-phosphate pyrophosphorylase: thiE (MMOR_59790).
(9) Thiamin monophosphate => Thiamin diphosphate. ATP + Thiamin monophosphate <=> ADP + Thiamin diphosphate (R00617, EC 2.7.4.16). Catalysed by thiamine-monophosphate kinase: thiL (MMOR_43400).

[Molybdenum cofactor biosynthesis, GTP => molybdenum cofactor (module M00880, partly present)]
(1) GTP => (8S)-3',8-Cyclo-7,8-dihydroguanosine 5'-triphosphate. GTP + S-Adenosyl-L-methionine + Reduced acceptor <=> (8S)-3',8-Cyclo-7,8-dihydroguanosine 5'-triphosphate + 5'-Deoxyadenosine + L-Methionine + Acceptor (R09394, EC 4.1.99.22). Catalysed by GTP 3',8-cyclase: moaA (MMOR_14550).
(2) (8S)-3',8-Cyclo-7,8-dihydroguanosine 5'-triphosphate => Precursor Z. (8S)-3',8-Cyclo-7,8-dihydroguanosine 5'-triphosphate + H2O <=> Precursor Z + Diphosphate (R11372, EC 4.6.1.17). Catalysed by cyclic pyranopterin monophosphate synthase: moaC2 (MMOR_14500).
(3) Precursor Z => Molybdopterin. Precursor Z + 2 Thiocarboxy-[sulfur-carrier protein] <=> Molybdopterin + 2 Sulfur-carrier protein (R09395, EC 2.8.1.12). Catalysed by molybdopterin synthase catalytic subunit: moaE (MMOR_14520).
(4) Molybdopterin => Adenylated molybdopterin. Reaction R09726. No gene is listed for this step.
(5) Adenylated molybdopterin => Molybdoenzyme molybdenum cofactor. Adenylated molybdopterin + Molybdate <=> Molybdoenzyme molybdenum cofactor + AMP + H2O (R09735, EC 2.10.1.1). Catalysed by molybdopterin molybdotransferase: MMOR_16570, MMOR_59350.

[C1-unit interconversion, prokaryotes (module M00140, partly present)]
(1) Tetrahydrofolate => 5,10-Methylenetetrahydrofolate. 5,10-Methylenetetrahydrofolate + Glycine + H2O <=> Tetrahydrofolate + L-Serine (R00945, EC 2.1.2.1). Catalysed by glycine hydroxymethyltransferase: glyA (MMOR_18160).
(2) 5,10-Methylenetetrahydrofolate <=> 5,10-Methenyltetrahydrofolate. 5,10-Methylenetetrahydrofolate + NADP+ <=> 5,10-Methenyltetrahydrofolate + NADPH (R01220, EC 1.5.1.5). Catalysed by methylenetetrahydrofolate dehydrogenase (NADP+) / methenyltetrahydrofolate cyclohydrolase: folD (MMOR_52260).
(3) 5,10-Methenyltetrahydrofolate <=> 10-Formyltetrahydrofolate. 5,10-Methenyltetrahydrofolate + H2O <=> 10-Formyltetrahydrofolate + H+ (R01655, EC 3.5.4.9). Catalysed by methylenetetrahydrofolate dehydrogenase (NADP+) / methenyltetrahydrofolate cyclohydrolase: folD.
(4) 10-Formyltetrahydrofolate => Tetrahydrofolate. Reaction R00943. No gene is listed for this step.

[Further reactions]
Cobalt-sirohydrochlorin => Cobalt-factor III. Cobalt-sirohydrochlorin + S-Adenosyl-L-methionine <=> Cobalt-factor III + S-Adenosyl-L-homocysteine (R05808, EC 2.1.1.151). Catalysed by precorrin-2 C20-methyltransferase / precorrin-3B C17-methyltransferase: MMOR_35660.
Cobalt-precorrin 4 => Cobalt-precorrin 5A. Cobalt-precorrin 4 + S-Adenosyl-L-methionine <=> Cobalt-precorrin 5A + S-Adenosyl-L-homocysteine (R05810, EC 2.1.1.271). Catalysed by precorrin-4/cobalt-precorrin-4 C11-methyltransferase: cobM.
Cobalt-precorrin 6 => Cobalt-dihydro-precorrin 6. Cobalt-precorrin 6 + NADH + H+ <=> Cobalt-dihydro-precorrin 6 + NAD+ (R05812, EC 1.3.1.106). Catalysed by precorrin-6A/cobalt-precorrin-6A reductase: cobK.
Cobalt-dihydro-precorrin 6 => Cobalt-precorrin 7. Cobalt-dihydro-precorrin 6 + S-Adenosyl-L-methionine <=> Cobalt-precorrin 7 + S-Adenosyl-L-homocysteine + CO2 (R07774, EC 2.1.1.196). Catalysed by precorrin-6B C5,15-methyltransferase / cobalt-precorrin-6B C5,C15-methyltransferase: cobL.
Cobalt-precorrin 7 => Cobalt-precorrin 8. Cobalt-precorrin 7 + S-Adenosyl-L-methionine <=> Cobalt-precorrin 8 + S-Adenosyl-L-homocysteine (R07775, EC 2.1.1.289). Catalysed by precorrin-6B C5,15-methyltransferase / cobalt-precorrin-6B C5,C15-methyltransferase: cobL.
Cobalt-precorrin 8 <=> Cobyrinate (R05814, EC 5.4.99.60). Catalysed by precorrin-8X/cobalt-precorrin-8 methylmutase: cobH.
Cobyrinate => Cob(II)yrinate a,c diamide. Cobyrinate + 2 L-Glutamine + 2 ATP + 2 H2O <=> Cob(II)yrinate a,c diamide + 2 L-Glutamate + 2 ADP + 2 Orthophosphate (R05815, EC 6.3.5.11). Catalysed by cobyrinic acid a,c-diamide synthase: cobB_2.
3-Ketoglutaryl-[acp] methyl ester => 3-Hydroxyglutaryl-[acp] methyl ester. 3-Ketoglutaryl-[acp] methyl ester + NADPH + H+ <=> 3-Hydroxyglutaryl-[acp] methyl ester + NADP+ (R10116, EC 1.1.1.100). Catalysed by 3-oxoacyl-[acyl-carrier protein] reductase: fabG_1 (MMOR_00930), fabG_2 (MMOR_01810), MMOR_11970, MMOR_15490, MMOR_15910, MMOR_17800, MMOR_18840, fabG_5 (MMOR_18890), MMOR_23210, MMOR_23580, MMOR_29190, MMOR_34520, MMOR_45020, fabG_8 (MMOR_45170), MMOR_46670, fabG_9 (MMOR_47190), MMOR_47240, MMOR_49010, MMOR_49600.
3-Ketopimeloyl-[acp] methyl ester => 3-Hydroxypimeloyl-[acp] methyl ester. 3-Ketopimeloyl-[acp] methyl ester + NADPH + H+ <=> 3-Hydroxypimeloyl-[acp] methyl ester + NADP+ (R10120, EC 1.1.1.100). Catalysed by 3-oxoacyl-[acyl-carrier protein] reductase: fabG_1, fabG_2, MMOR_11970, MMOR_15490, MMOR_15910, MMOR_17800, MMOR_18840, fabG_5, MMOR_23210, MMOR_23580, MMOR_29190, MMOR_34520, MMOR_45020, fabG_8, MMOR_46670, fabG_9, MMOR_47240, MMOR_49010, MMOR_49600.
2-Methoxy-6-all-trans-polyprenyl-1,4-benzoquinol => 5-Methoxy-2-methyl-3-(all-trans-polyprenyl)benzene-1,4-diol. S-Adenosyl-L-methionine + 2-Methoxy-6-all-trans-polyprenyl-1,4-benzoquinol <=> S-Adenosyl-L-homocysteine + 5-Methoxy-2-methyl-3-(all-trans-polyprenyl)benzene-1,4-diol (R09737, EC 2.1.1.201). Catalysed by demethylmenaquinone methyltransferase / 2-methoxy-6-polyprenyl-1,4-benzoquinol methylase: menG.
D-Fructose 6-phosphate => D-Mannose 6-phosphate. D-Mannose 6-phosphate <=> D-Fructose 6-phosphate (R00772, EC 5.3.1.8). Catalysed by mannose-6-phosphate isomerase: manA (MMOR_51150).
D-Mannose 1-phosphate => GDP-mannose. GTP + D-Mannose 1-phosphate <=> Diphosphate + GDP-mannose (R00885, EC 2.7.7.13). Catalysed by mannose-1-phosphate guanylyltransferase: manB_2 (MMOR_51240).
D-Glucose 1-phosphate => UDP-glucose. UTP + D-Glucose 1-phosphate <=> Diphosphate + UDP-glucose (R00289, EC 2.7.7.9). Catalysed by UTP--glucose-1-phosphate uridylyltransferase: MMOR_16560.
UDP-glucose => UDP-glucuronate. UDP-glucose + H2O + 2 NAD+ <=> UDP-glucuronate + 2 NADH + 2 H+ (R00286, EC 1.1.1.22). Catalysed by UDPglucose 6-dehydrogenase: MMOR_60840.
L-Gulonate => L-Gulono-1,4-lactone. L-Gulono-1,4-lactone + H2O <=> L-Gulonate (R02933, EC 3.1.1.17). Catalysed by gluconolactonase: MMOR_19250.
2-Oxo-3-hydroxy-4-phosphobutanoate <=> O-Phospho-4-hydroxy-L-threonine. O-Phospho-4-hydroxy-L-threonine + 2-Oxoglutarate <=> 2-Oxo-3-hydroxy-4-phosphobutanoate + L-Glutamate (R05085, EC 2.6.1.52). Catalysed by phosphoserine aminotransferase: serC (MMOR_14680).
Pyridoxine phosphate => Pyridoxal phosphate. Pyridoxine phosphate + Oxygen <=> Hydrogen peroxide + Pyridoxal phosphate (R00278, EC 1.4.3.5). Catalysed by pyridoxamine 5'-phosphate oxidase: pdxH (MMOR_14780).
Thiamin monophosphate => Thiamine. Thiamin monophosphate + H2O <=> Thiamine + Orthophosphate (R02135, EC 3.1.3.1). Catalysed by alkaline phosphatase: MMOR_44450.
(2S)-2-Phospholactate => (2S)-Lactyl-2-diphospho-5'-guanosine. (2S)-2-Phospholactate + GTP <=> (2S)-Lactyl-2-diphospho-5'-guanosine + Diphosphate (R09397, EC 2.7.7.68). Catalysed by 2-phospho-L-lactate/phosphoenolpyruvate guanylyltransferase: cofC (MMOR_43460).
(2S)-Lactyl-2-diphospho-5'-guanosine + 7,8-Didemethyl-8-hydroxy-5-deazariboflavin => Coenzyme F420-0. 7,8-Didemethyl-8-hydroxy-5-deazariboflavin + (2S)-Lactyl-2-diphospho-5'-guanosine <=> Coenzyme F420-0 + GMP (R09398, EC 2.7.8.28). Catalysed by LPPG:FO 2-phospho-L-lactate transferase: cofD (MMOR_51210).
3-Aminopropanal => beta-Alanine. 3-Aminopropanal + NAD+ + H2O <=> beta-Alanine + NADH + H+ (R00904, EC 1.2.1.3). Catalysed by aldehyde dehydrogenase (NAD+): MMOR_00860, MMOR_01960, MMOR_03080, MMOR_06070, aldA_1 (MMOR_13230), MMOR_15470, MMOR_19120, MMOR_24100, MMOR_28260, MMOR_32470, MMOR_38730, MMOR_42090, MMOR_42800, MMOR_44880, MMOR_45540, aldA_2 (MMOR_46880), MMOR_47150, MMOR_58300.
8-Amino-7-(carboxyamino)nonanoate => Dethiobiotin. 8-Amino-7-(carboxyamino)nonanoate + ATP <=> Dethiobiotin + ADP + Orthophosphate (R12934, EC 6.3.3.3). Catalysed by dethiobiotin synthetase: bioD.
L-Glutamate => gamma-L-Glutamyl-L-cysteine. ATP + L-Glutamate + L-Cysteine <=> ADP + Orthophosphate + gamma-L-Glutamyl-L-cysteine (R00894, EC 6.3.2.2). Catalysed by glutamate---cysteine ligase: egtA (MMOR_09280).
D-Ribose 5-phosphate + D-Glyceraldehyde 3-phosphate + L-Glutamine => Pyridoxal phosphate. D-Ribose 5-phosphate + D-Glyceraldehyde 3-phosphate + L-Glutamine <=> Pyridoxal phosphate + L-Glutamate + 3 H2O + Orthophosphate (R10089, EC 4.3.3.6). Catalysed by pyridoxal 5'-phosphate synthase pdxS subunit: pdxS (MMOR_39340); pyridoxal 5'-phosphate synthase pdxT subunit: pdxT (MMOR_39320).
Chorismate => 4-Amino-4-deoxychorismate. Chorismate + L-Glutamine <=> 4-Amino-4-deoxychorismate + L-Glutamate (R01716, EC 2.6.1.85). Catalysed by para-aminobenzoate synthetase component II: MMOR_04680; para-aminobenzoate synthetase component I: pabB (MMOR_16790).
4-Amino-4-deoxychorismate => 4-Aminobenzoate. 4-Amino-4-deoxychorismate <=> 4-Aminobenzoate + Pyruvate (R05553, EC 4.1.3.38). Catalysed by 4-amino-4-deoxychorismate lyase: MMOR_13760.
Phylloquinone => Phylloquinol. Phylloquinone + NADH + H+ <=> Phylloquinol + NAD+ (R03816, EC 1.6.5.2). Catalysed by NAD(P)H dehydrogenase (quinone): MMOR_36110, wrbA (MMOR_43730).
Heme => Heme O. Heme + H2O + trans,trans-Farnesyl diphosphate <=> Heme O + Diphosphate (R07411, EC 2.5.1.141). Catalysed by heme o synthase: ctaB (MMOR_37650).
Heme O => Heme A. Heme O + H2O + 2 Acceptor <=> Heme A + 2 Reduced acceptor (R07412, EC 1.17.99.9). Catalysed by heme a synthase: MMOR_37610.
GTP => 7,8-Dihydroneopterin 3'-triphosphate. GTP + H2O <=> 7,8-Dihydroneopterin 3'-triphosphate + Formate (R00424, EC 3.5.4.16). Catalysed by GTP cyclohydrolase IA: folE_1, folE_2.
4-Methyl-5-(2-phosphooxyethyl)thiazole + 4-Amino-5-hydroxymethyl-2-methylpyrimidine diphosphate => Thiamin monophosphate. 4-Amino-5-hydroxymethyl-2-methylpyrimidine diphosphate + 4-Methyl-5-(2-phosphooxyethyl)thiazole <=> Diphosphate + Thiamin monophosphate (R03223, EC 2.5.1.3). Catalysed by thiamine-phosphate pyrophosphorylase: thiE.
Menaquinone => Menaquinol. Menaquinone + H+ + NADH <=> Menaquinol + NAD+ (R02964, EC 1.6.5.2). Catalysed by NAD(P)H dehydrogenase (quinone): MMOR_36110, wrbA.
NAD+ => NADP+. ATP + NAD+ <=> ADP + NADP+ (R00104, EC 2.7.1.23). Catalysed by NAD+ kinase: ppnK (MMOR_31800).
6-Hydroxymethyl-7,8-dihydropterin diphosphate => N-[(7,8-Dihydropterin-6-yl)methyl]-4-(beta-D-ribofuranosyl)aniline 5'-phosphate. 6-Hydroxymethyl-7,8-dihydropterin diphosphate + 4-(beta-D-Ribofuranosyl)aniline 5'-phosphate <=> N-[(7,8-Dihydropterin-6-yl)methyl]-4-(beta-D-ribofuranosyl)aniline 5'-phosphate + Diphosphate (R10339, EC 2.5.1.105). Catalysed by 7,8-dihydropterin-6-yl-methyl-4-(beta-D-ribofuranosyl)aminobenzene 5'-phosphate synthase: MMOR_04850.
Dihydrofolate <=> Folate. Dihydrofolate + NAD+ <=> Folate + NADH + H+ (R02235, EC 1.5.1.3). Catalysed by dihydrofolate reductase: folA.
Folate => Tetrahydrofolate. Tetrahydrofolate + 2 NAD+ <=> Folate + 2 NADH + 2 H+ (R00937, EC 1.5.1.3). Catalysed by dihydrofolate reductase: folA.
Tetrahydrofolate <=> THF-L-glutamate. ATP + Tetrahydrofolate + L-Glutamate <=> ADP + Orthophosphate + THF-L-glutamate (R00942, EC 6.3.2.17). Catalysed by dihydrofolate synthase / folylpolyglutamate synthase: folC.
Folate => Tetrahydrofolate. Tetrahydrofolate + 2 NADP+ <=> Folate + 2 NADPH + 2 H+ (R00940, EC 1.5.1.3). Catalysed by dihydrofolate reductase: folA.
Dihydrofolate <=> Folate. Dihydrofolate + NADP+ <=> Folate + NADPH + H+ (R02236, EC 1.5.1.3). Catalysed by dihydrofolate reductase: folA.
UDP-glucuronate <=> UDP-D-galacturonate (R01385, EC 5.1.3.6). Catalysed by UDP-glucuronate 4-epimerase: MMOR_21470, MMOR_23620.
Thiamine => 5-(2-Hydroxyethyl)-4-methylthiazole + 4-Amino-5-hydroxymethyl-2-methylpyrimidine. Thiamine + H2O <=> 4-Amino-5-hydroxymethyl-2-methylpyrimidine + 5-(2-Hydroxyethyl)-4-methylthiazole + H+ (R02133, EC 3.5.99.2). Catalysed by thiaminase (transcriptional activator TenA): MMOR_06300.
4-Amino-5-hydroxymethyl-2-methylpyrimidine => 4-Amino-2-methyl-5-(phosphooxymethyl)pyrimidine. ATP + 4-Amino-5-hydroxymethyl-2-methylpyrimidine <=> ADP + 4-Amino-2-methyl-5-(phosphooxymethyl)pyrimidine (R03471, EC 2.7.1.49). Catalysed by hydroxymethylpyrimidine/phosphomethylpyrimidine kinase: thiD.
Enzyme N6-(dihydrolipoyl)lysine <=> Enzyme N6-(lipoyl)lysine. Enzyme N6-(dihydrolipoyl)lysine + NAD+ <=> Enzyme N6-(lipoyl)lysine + NADH + H+ (R07618, EC 1.8.1.4). Catalysed by dihydrolipoyl dehydrogenase: lpdA (MMOR_58700).
L-Methionine => S-Adenosyl-L-methionine. Orthophosphate + Diphosphate + S-Adenosyl-L-methionine <=> ATP + L-Methionine + H2O (R00177, EC 2.5.1.6). Catalysed by S-adenosylmethionine synthetase: metK (MMOR_38090).
Nicotinamide => Nicotinate. Nicotinamide + H2O <=> Nicotinate + Ammonia (R01268, EC 3.5.1.19). Catalysed by nicotinamidase/pyrazinamidase: MMOR_06750.
Nicotinate => Nicotinate D-ribonucleotide. Nicotinate D-ribonucleotide + Diphosphate + ADP + Orthophosphate <=> Nicotinate + 5-Phospho-alpha-D-ribose 1-diphosphate + ATP + H2O + H+ (R01724, EC 6.3.4.21). Catalysed by nicotinate phosphoribosyltransferase: pncB (MMOR_22490).
Cob(I)alamin => Cobamide coenzyme. ATP + Cob(I)alamin <=> Triphosphate + Cobamide coenzyme (R01492, EC 2.5.1.17). Catalysed by cob(I)alamin adenosyltransferase: MMOR_22290; cob(I)alamin adenosyltransferase: cobO.
L-Cysteine => [Enzyme]-S-sulfanylcysteine. [Enzyme]-cysteine + L-Cysteine <=> [Enzyme]-S-sulfanylcysteine + L-Alanine (R07460, EC 2.8.1.7). Catalysed by cysteine desulfurase: MMOR_43960.
Reduced FMN => Dimethylbenzimidazole. Reduced FMN + Oxygen <=> Dimethylbenzimidazole + D-Erythrose 4-phosphate + H2O (R09083, EC 1.13.11.79). Catalysed by 5,6-dimethylbenzimidazole synthase: MMOR_11630.
7,8-Dihydrobiopterin => Tetrahydrobiopterin. Tetrahydrobiopterin + NADP+ <=> 7,8-Dihydrobiopterin + NADPH + H+ (R11765, EC 1.5.1.3). Catalysed by dihydrofolate reductase: folA.
THF-polyglutamate <=> THF-polyglutamate. ATP + THF-polyglutamate(n) + L-Glutamate <=> ADP + Orthophosphate + THF-polyglutamate(n+1) (R04241, EC 6.3.2.17). Catalysed by dihydrofolate synthase / folylpolyglutamate synthase: folC.

[Modules complete in this genome]
Tetrahydrofolate biosynthesis, GTP => THF (M00126)
Adenine ribonucleotide biosynthesis, IMP => ADP,ATP (M00049)
Pyrimidine ribonucleotide biosynthesis, UMP => UDP/UTP,CDP/CTP (M00052)
NAD biosynthesis, aspartate => quinolinate => NAD (M00115)
Pantothenate biosynthesis, valine/L-aspartate => pantothenate (M00119)
Coenzyme A biosynthesis, pantothenate => CoA (M00120)
Cobalamin biosynthesis, cobyrinate a,c-diamide => cobalamin (M00122)
Biotin biosynthesis, pimeloyl-ACP/CoA => biotin (M00123)
Siroheme biosynthesis, glutamyl-tRNA => siroheme (M00846)
Lipoic acid biosynthesis, plants and bacteria, octanoyl-ACP => dihydrolipoyl-E2/H (M00881)
Heme biosynthesis, bacteria, glutamyl-tRNA => coproporphyrin III => heme (M00926)
Pyridoxal phosphate biosynthesis, R5P + glyceraldehyde-3P + glutamine => pyridoxal-P (M00916)
